Fischerella-sp-NIES-3754 (paromita98/RECONSTRUCTION-OF-GENOME-SCALE-METABOLIC-MODEL): gamma-linolenate biosynthesis II (animals)
Organism: an organism or community that the file does not name
33 reactions.

1. Butanoate:CoA ligase (AMP-forming), EC 6.2.1.3
   ATP + CoA + Butyrate => PPi + H+ + AMP + Butyryl-CoA  (cytosol)

2. Palmitate:CoA ligase (AMP-forming), EC 6.2.1.3
   ATP + CoA + Palmitate => PPi + H+ + AMP + Palmitoyl-CoA  (cytosol)

3. FACOAL140(ISO), EC 6.2.1.3
   ATP + CoA + fa1 => PPi + AMP + fa1coa  (cytosol)

4. FACOAL150(anteiso), EC 6.2.1.3
   ATP + CoA + fa4 => PPi + AMP + fa4coa  (cytosol)

5. FACOAL150(ISO), EC 6.2.1.3
   ATP + CoA + fa3 => PPi + AMP + fa3coa  (cytosol)

6. FACOAL160(ISO), EC 6.2.1.3
   ATP + CoA + fa6 => PPi + AMP + fa6coa  (cytosol)

7. FACOAL170(anteiso), EC 6.2.1.3
   ATP + CoA + fa12 => PPi + AMP + fa12coa  (cytosol)

8. FACOAL170(ISO), EC 6.2.1.3
   ATP + CoA + fa11 => PPi + AMP + fa11coa  (cytosol)

9. acyl-coenzyme A ligase, EC 6.2.1.3
   ATP + CoA + Myristic acid => PPi + H+ + AMP + Myristoyl-CoA  (cytosol)

10. fatty-acid-CoA ligase (decanoate transport via vectoral Co-A coupling), EC 6.2.1.3
   ATP [cytosol] + CoA [cytosol] + H+ [extracellular space] + Decanoate [extracellular space] => PPi [cytosol] + 2 H+ [cytosol] + AMP [cytosol] + Decanoyl-CoA [cytosol]

11. fatty-acid-CoA ligase (dodecanoate transport via vectoral Co-A coupling), EC 6.2.1.3
   ATP [cytosol] + CoA [cytosol] + H+ [extracellular space] + ddca [extracellular space] => PPi [cytosol] + 2 H+ [cytosol] + AMP [cytosol] + Lauroyl-CoA [cytosol]

12. fatty-acid-CoA ligase (tetradecanoate transport via vectoral Co-A coupling), EC 6.2.1.3
   ATP [cytosol] + CoA [cytosol] + H+ [extracellular space] + Myristic acid [extracellular space] => PPi [cytosol] + 2 H+ [cytosol] + AMP [cytosol] + Myristoyl-CoA [cytosol]

13. fatty-acid-CoA ligase (tetradecenoate transport via vectoral Co-A coupling), EC 6.2.1.3
   ATP [cytosol] + CoA [cytosol] + H+ [extracellular space] + tetradecenoate [extracellular space] => PPi [cytosol] + H+ [cytosol] + AMP [cytosol] + Tetradecenoyl-CoA [cytosol]

14. fatty-acid-CoA ligase (hexadecanoate transport via vectoral Co-A coupling), EC 6.2.1.3
   ATP [cytosol] + CoA [cytosol] + H+ [extracellular space] + Palmitate [extracellular space] => PPi [cytosol] + 2 H+ [cytosol] + AMP [cytosol] + Palmitoyl-CoA [cytosol]

15. fatty-acid-CoA ligase (hexadecenoate transport via vectoral Co-A coupling), EC 6.2.1.3
   ATP [cytosol] + CoA [cytosol] + H+ [extracellular space] + hexadecenoate [extracellular space] => PPi [cytosol] + H+ [cytosol] + AMP [cytosol] + Hexadecenoyl-CoA [cytosol]

16. fatty-acid-CoA ligase (octadecanoate transport via vectoral Co-A coupling), EC 6.2.1.3
   ATP [cytosol] + CoA [cytosol] + H+ [extracellular space] + ocdca [extracellular space] => PPi [cytosol] + 2 H+ [cytosol] + AMP [cytosol] + strcoa [cytosol]

17. fatty-acid-CoA ligase (octadecenoate transport via vectoral Co-A coupling), EC 6.2.1.3
   ATP [cytosol] + CoA [cytosol] + H+ [extracellular space] + octadecenoate [extracellular space] => PPi [cytosol] + H+ [cytosol] + AMP [cytosol] + Octadecenoyl-CoA [cytosol]

18. fatty-acid-CoA ligase (hexanoate transport via vectoral Co-A coupling), EC 6.2.1.3
   ATP [cytosol] + CoA [cytosol] + H+ [extracellular space] + Hexanoate [extracellular space] => PPi [cytosol] + 2 H+ [cytosol] + AMP [cytosol] + Hexanoyl-CoA [cytosol]

19. fatty-acid-CoA ligase (octanoate transport via vectoral Co-A coupling), EC 6.2.1.3
   ATP [cytosol] + CoA [cytosol] + H+ [extracellular space] + octanoate [extracellular space] => PPi [cytosol] + 2 H+ [cytosol] + AMP [cytosol] + Octanoyl-CoA [cytosol]

20. octanoyl-CoA ligase, EC 6.2.1.3
   ATP + CoA + octanoate => PPi + H+ + AMP + Octanoyl-CoA  (cytosol)

21. fatty-acid--CoA ligase (octadecynoate), EC 6.2.1.3
   ATP + CoA + octadecynoate => PPi + AMP + Octadecynoyl-CoA  (cytosol)

22. acyl-coenzyme A ligase, EC 6.2.1.3
   ATP + CoA + ocdca => PPi + H+ + AMP + strcoa  (cytosol)

23. acyl-coenzyme A ligase, EC 6.2.1.3
   ATP + CoA + ddca => PPi + H+ + AMP + Lauroyl-CoA  (cytosol)

24. fatty-acid--CoA ligase (decanoate), peroxisomal, EC 6.2.1.3
   ATP + CoA + Decanoate => PPi + H+ + AMP + Decanoyl-CoA  (cytosol)

25. fatty-acid--CoA ligase (Iso-C16:1), EC 6.2.1.3
   ATP + CoA + Fatty acid (Iso-C16:1) <=> PPi + H+ + AMP + Iso-C16:1 CoA  (cytosol)

26. fatty-acid--CoA ligase (anteiso-C17:1), EC 6.2.1.3
   ATP + CoA + Fatty acid (Anteiso-C17:1) <=> PPi + H+ + AMP + Anteiso-C17:1 CoA  (cytosol)

27. fatty-acid--CoA ligase (Iso-C17:1), EC 6.2.1.3
   ATP + CoA + Fatty acid (Iso-C17:1) <=> PPi + H+ + AMP + Iso-C17:1 CoA  (cytosol)

28. fatty-acid--CoA ligase (Iso-C14:0), EC 6.2.1.3
   ATP + CoA + fa1 => PPi + AMP + Iso-C14:0 CoA  (cytosol)

29. fatty-acid--CoA ligase (anteiso-C15:0), EC 6.2.1.3
   ATP + CoA + fa4 => PPi + AMP + Anteiso-C15:0 CoA  (cytosol)

30. fatty-acid--CoA ligase (Iso-C15:0), EC 6.2.1.3
   ATP + CoA + fa3 => PPi + AMP + Iso-C15:0 CoA  (cytosol)

31. fatty-acid--CoA ligase (Iso-C16:0), EC 6.2.1.3
   ATP + CoA + fa6 => PPi + AMP + Iso-C16:0 CoA  (cytosol)

32. fatty-acid--CoA ligase (Iso-C17:0), EC 6.2.1.3
   ATP + CoA + fa11 => PPi + AMP + Iso-C17:0 CoA  (cytosol)

33. acyl coa transferase (c18:1(c9)), EC 6.2.1.3
   ATP + CoA + Oleate => PPi + H+ + AMP + cis-octadec-9-enoyl-coa  (cytosol)